One subsystem of SRR22360815_bin.4 (ParkinsonLab/Chicken_microbiome), a genome-scale metabolic model of an organism or community that the file does not name: 7 reactions and 1 gene.

1. Acetamide amidohydrolase, EC 3.5.1.4
   H2O + Acetamide → Acetate + NH3  (cytosol)
   Genes: k141_30617_4349_5599

2. 2-phenylacetamide amidohydrolase, EC 3.5.1.4
   H2O + H+ + 2-Phenylacetamide → NH3 + PACT  (cytosol)
   Genes: k141_30617_4349_5599

3. Indole-3-acetamide amidohydrolase, EC 3.5.1.4
   H2O + Indole-3-acetamide → NH3 + Indoleacetate  (cytosol)
   Genes: k141_30617_4349_5599

4. 4-Guanidinobutanamide amidohydrolase, EC 3.5.1.4
   H2O + 4-Guanidinobutanamide → NH3 + 4-Guanidinobutanoate  (cytosol)
   Genes: k141_30617_4349_5599

5. AMID5, EC 3.5.1.4
   H2O + Acrylamide → NH3 + Acrylate  (cytosol)
   Genes: k141_30617_4349_5599

6. Acylamide aminohydrolase, EC 3.5.1.4
   H2O + Benzamide → NH3 + Benzoate  (cytosol)
   Genes: k141_30617_4349_5599

7. Monocarboxylic acid amide amidohydrolase, EC 3.5.1.4
   H2O + Monocarboxylic acid amide → NH3 + Carboxylic acid  (cytosol)
   Genes: k141_30617_4349_5599

Subsystem: L-arginine degradation X (arginine monooxygenase pathway)